. (ModelSEED/MicrobiomeNotebooks): archaetidylserine and archaetidylethanolamine biosynthesis
Organism: Bacteroides finegoldii DSM 17565
4 reactions.
The model file names no subsystems; reactions are grouped by the subsystem or pathway that their identifiers have in BiGG, VMH, KEGG or MetaCyc, so a group may be only a fragment of its pathway.

- (2S)-2,3-bis{[(3R,7R,11R)-3,7,11,15-tetramethylhexadecyl]oxy}propyl phosphate + CTP => 5'-O-[({[(2S)-2,3-bis{[(3R,7R,11R)-3,7,11,15-tetramethylhexadecyl]oxy}propoxy]phosphinato}oxy)phosphinato]cytidine + PPi in the cytosol. rxn44084_c0 (EC 2.7.7.67), no gene assigned.
- L-Serine + 5'-O-[({[(2S)-2,3-bis{[(3R,7R,11R)-3,7,11,15-tetramethylhexadecyl]oxy}propoxy]phosphinato}oxy)phosphinato]cytidine => CMP + H+ + (2S,8S,13R,17R,21R)-2-azaniumyl-13,17,21,25-tetramethyl-5-oxido-8-{[(3R,7R,11R)-3,7,11,15-tetramethylhexadecyl]oxy}-4,6,10-trioxa-5-phosphahexacosan-1-oate 5-oxide in the cytosol. rxn41413_c0 (EC 2.7.8.38), no gene assigned.
- H+ + (2S,8S,13R,17R,21R)-2-azaniumyl-13,17,21,25-tetramethyl-5-oxido-8-{[(3R,7R,11R)-3,7,11,15-tetramethylhexadecyl]oxy}-4,6,10-trioxa-5-phosphahexacosan-1-oate 5-oxide => CO2 + 2,3-O-phytanyl-sn-glycero-1-phosphoethanolamine in the cytosol. rxn45998_c0, no gene assigned.
- H+ + (2S,8S,12E,16E,20E)-2-azaniumyl-13,17,21,25-tetramethyl-5-oxido-8-{[(2E,6E,10E)-3,7,11,15-tetramethylhexadeca-2,6,10,14-tetraen-1-yl]oxy}-4,6,10-trioxa-5-phosphahexacosa-12,16,20,24-tetraen-1-oate 5-oxide => CO2 + 2,3-bis-O-geranylgeranyl-sn-glycero-1-phosphoethanolamine in the cytosol. archaetidylserine decarboxylase, no gene assigned.